Starch and sucrose metabolism in Homo sapiens
Subsystem of iHBEC (MSBIDynamics/HMPV-Host-VBOF), a genome-scale metabolic model of Homo sapiens. It holds 10 reactions and 21 genes.
The model file names no subsystems; reactions are grouped by the subsystem or pathway that their identifiers have in BiGG, VMH, KEGG or MetaCyc, so a group may be only a fragment of its pathway.

reaction | equation | compartment | EC | gene rule | PMID
Alpha-amylase, extracellular (strch1 -> strch2) | 8 H2O + Starch, structure 1 (1,6-{7[1,4-Glc], 4[1,4-Glc]}) → 8 D-Glucose + Starch, structure 2 (1,6-{2[1,4-Glc], [1,4-Glc]}) | extracellular space | - | AMY2A or AMY2B or (SLC7A9 and SLC3A1) or AMY1C or AMY1B or SLC3A2 or AMY1A or AMY1A | -
Alpha-amylase, extracellular (glygn2 -> glygn4) | Glycogen, structure 2 (glycogenin-1,6-{7[1,4-Glc], 4[1,4-Glc]}) + 8 H2O → 8 D-Glucose + Glycogen, structure 4 (glycogenin-1,6-{2[1,4-Glc], [1,4-Glc]}) | extracellular space | - | AMY1A or SLC3A2 or AMY1A or AMY1B or AMY1C or (SLC3A1 and SLC7A9) or AMY2B or AMY2A | -
Alpha glucosidase | H2O + Maltose → 2 D-Glucose | cytosol | 3.2.1.20 | GANC | -
UDP-glucose glucophosphohydrolase | H2O + UDPglucose → D-Glucose 1-phosphate + 2 H+ + UMP | cytosol | 3.6.1.8, 3.6.1.45, 3.6.1.9 | ENPP1 or ENPP2 or ENPP3 | -
1,4-alpha-glucan branching enzyme (glygn1 -> glygn2) | Glycogen, structure 1 (glycogenin-11[1,4-Glc]) → Glycogen, structure 2 (glycogenin-1,6-{7[1,4-Glc], 4[1,4-Glc]}) | cytosol | - | GBE1 | -
Glycogen phosphorylase (glygn2 -> dxtrn) | Glycogen, structure 2 (glycogenin-1,6-{7[1,4-Glc], 4[1,4-Glc]}) + 3 Phosphate → Phosphorylase-limit dextrin (glycogenin-1,6{4[1,4-Glc], 4[1,4-Glc]}) + 3 D-Glucose 1-phosphate | cytosol | - | PYGM or PYGL or PYGB | -
Glycogen debranching enzyme | Phosphorylase-limit dextrin (glycogenin-1,6{4[1,4-Glc], 4[1,4-Glc]}) + H2O → D-Glucose + Glycogen, structure 3 (glycogenin-7[1,4-Glc]) | cytosol | - | AGL or AGL or AGL or AGL or AGL or AGL | -
Glycogen phosphorylase (amyls -> glc-D) | Glycogen, structure 3 (glycogenin-7[1,4-Glc]) + 7 H2O → Tyr-194 of apo-glycogenin protein (primer for glycogen synthesis) + 7 D-Glucose | cytosol | - | PYGB or PYGM or PYGL | -
Glycogenin self-glucosylation | Tyr-194 of apo-glycogenin protein (primer for glycogen synthesis) + 8 UDPglucose → Primed glycogenin (glycogenin-8[1,4-Glc]) + 8 H+ + 8 UDP | cytosol | - | (GYG1 and GYS2) or (GYS1 and GYG2) or (GYG2 and GYS2) or (GYG1 and GYS1) | -
Glycogen synthase (ggn -> glygn1) | Primed glycogenin (glycogenin-8[1,4-Glc]) + 3 UDPglucose → Glycogen, structure 1 (glycogenin-11[1,4-Glc]) + 3 H+ + 3 UDP | cytosol | - | (GYG2 and GYS1) or (GYG1 and GYS1) or (GYG2 and GYS2) or (GYS2 and GYG1) | -

Genes: AMY2A, AMY2B, SLC7A9, SLC3A1, AMY1C, AMY1B, SLC3A2, AMY1A, GBE1, GYG1, GYS2, GYS1, GYG2, AGL, PYGM, PYGL, PYGB, GANC, ENPP1, ENPP2, ENPP3